Glyoxylate metabolism in Chlamydomonas reinhardtii
Subsystem of iCre1355_hetero (FarukEfe/McMasterU-iGEM-2025-Modelling), a genome-scale metabolic model of Chlamydomonas reinhardtii. It holds 21 reactions and 36 genes.

- (R)-Glycerate + Nicotinamide adenine dinucleotide <=> 2-Hydroxy-3-oxopropanoate + H+ + Nicotinamide adenine dinucleotide - reduced in the mitochondria. 2-hydroxy-3-oxopropionate reductase (EC 1.1.1, 1.1.1.60), encoded by Cre11.g467617.t1.1.
- ATP + Citrate + Coenzyme A => Acetyl-CoA + ADP + Oxaloacetate + Phosphate in the cytosol. ATP citrate synthase, encoded by Cre02.g088600.t1.2 and Cre05.g241850.t1.2.
- L-Formylkynurenine + H2O => Formate + L-Kynurenine + H+ in the cytosol. Arylformamidase (EC 3.5.1.9), encoded by Cre02.g119050.t1.1 or Cre02.g119100.t1.2.
- ATP + Formate + 5,6,7,8-Tetrahydrofolate => 10-Formyltetrahydrofolate + ADP + Phosphate in the cytosol. Formate--tetrahydrofolate ligase, encoded by Cre13.g566000.t1.2.
- 10-Formyltetrahydrofolate + H2O => Formate + H+ + 5,6,7,8-Tetrahydrofolate in the cytosol. Formyltetrahydrofolate deformylase, encoded by Cre10.g430450.t1.2.
- Formamide + H2O => Formate + Ammonium in the glyoxysome. Formamidase, glyoxysomal (EC 3.5.1.49), encoded by Cre16.g691750.t1.2.
- Glyoxylate + H+ + Nicotinamide adenine dinucleotide - reduced => Glycolate + Nicotinamide adenine dinucleotide in the cytosol. Glycerate dehydrogenase, encoded by Cre06.g295450.t1.2 or Cre01.g019100.t1.2 or Cre06.g278148.t1.1.
- H+ + Hydroxypyruvate + Nicotinamide adenine dinucleotide - reduced => (R)-Glycerate + Nicotinamide adenine dinucleotide in the cytosol. Glycerate dehydrogenase, encoded by Cre06.g295450.t1.2 or Cre01.g019100.t1.2 or Cre06.g278148.t1.1.
- ATP + (R)-Glycerate => 3-Phospho-D-glycerate + ADP + H+ in the cytosol. Glycerate kinase (EC 2.7.1.31), encoded by Cre12.g542300.t1.2.
- Isocitrate => Glyoxylate + Succinate in the mitochondria. Isocitrate lyase (EC 4.1.3.1), encoded by Cre03.g200250.t1.2 or Cre06.g282800.t1.2.
- Acetyl-CoA + Glyoxylate + H2O => Coenzyme A + H+ + L-Malate in the mitochondria. malate synthase, mitochondrial (EC 2.3.3.9), encoded by Cre03.g144807.t1.1.
- 10-Formyltetrahydrofolate + H+ => H2O + 5,10-Methenyltetrahydrofolate in the glyoxysome. Methenyltetrahydrofolate cyclohydrolase (EC 1.5.1.15, 3.5.4.9), encoded by Cre03.g162650.t1.2 or Cre03.g182450.t1.2 or Cre17.g698450.t1.2.
- 2-Phosphoglycolate + H2O => Glycolate + Phosphate in the glyoxysome. Phosphoglycolate phosphatase, glyoxysomal (EC 3.1.3.18), encoded by Cre03.g168700.t1.2.
- Glycolate + O2 => Glyoxylate + Hydrogen peroxide in the glyoxysome. (S)-2-hydroxy-acid oxidase, encoded by Cre03.g171300.t1.2.
- Acetyl-CoA + Glyoxylate + H2O => Coenzyme A + H+ + L-Malate in the glyoxysome. malate synthase, glyoxysomal, encoded by Cre03.g144807.t1.1.
- O2 + D-Ribulose 1,5-bisphosphate => 2-Phosphoglycolate + 3-Phospho-D-glycerate + 2 H+ in the chloroplast. Ribulose-bisphosphate carboxylase (EC 1.13.11, 4.1.1.39), encoded by rbcL [ChreCp049] and (Cre02.g120100.t1.2 or Cre02.g120150.t1.2).
- Acetate + ATP + Coenzyme A => Acetyl-CoA + AMP + Diphosphate in the cytosol. acetyl-CoA synthetase (EC 6.2.1.1), encoded by Cre01.g071662.t1.1.
- Acetyl-CoA + Glyoxylate + H2O => Coenzyme A + H+ + L-Malate in the chloroplast. malate synthase, chloroplast (EC 2.3.3.9), encoded by Cre03.g144807.t1.1.
- 2 Reduced ferredoxin <=> 2 Oxidized ferredoxin + H2 + 2 H+ in the chloroplast. (FeFe)-hydrogenase, chloroplast (EC 1.12.7.2, 1.12.99.-), encoded by (Cre03.g199800.t1.1 or Cre09.g396600.t1.1) and (Cre16.g658400.t1.2 or Cre17.g700950.t1.2 or Cre03.g183850.t1.2 or Cre06.g306350.t1.2 or Cre07.g334800.t1.2 or Cre07.g334800.t2.1).
- 2 Reduced ferredoxin <=> 2 Oxidized ferredoxin + H2 + 2 H+ in the cytosol. (FeFe)-hydrogenase, cytoplasm (EC 1.12.7.2, 1.12.99.-), encoded by (Cre03.g199800.t1.1 or Cre09.g396600.t1.1) and (Cre01.g006100.t1.2 or Cre12.g487900.t1.2 or Cre06.g291650.t1.2).
- 2 Reduced ferredoxin <=> 2 Oxidized ferredoxin + H2 + 2 H+ in the mitochondria. (FeFe)-hydrogenase, mitochondria (EC 1.12.7.2, 1.12.99.-), encoded by (Cre03.g199800.t1.1 or Cre09.g396600.t1.1) and Cre12.g559950.t1.2.

Genes: Cre11.g467617.t1.1, Cre02.g088600.t1.2, Cre05.g241850.t1.2, Cre02.g119050.t1.1, Cre02.g119100.t1.2, Cre16.g691750.t1.2, Cre10.g430450.t1.2, Cre13.g566000.t1.2, Cre12.g542300.t1.2, Cre06.g295450.t1.2, Cre01.g019100.t1.2, Cre06.g278148.t1.1, Cre03.g171300.t1.2, Cre03.g200250.t1.2, Cre06.g282800.t1.2, Cre03.g162650.t1.2, Cre03.g182450.t1.2, Cre17.g698450.t1.2, Cre03.g168700.t1.2, rbcL, Cre02.g120100.t1.2, Cre02.g120150.t1.2, Cre01.g071662.t1.1, Cre03.g144807.t1.1, Cre03.g199800.t1.1, Cre09.g396600.t1.1, Cre16.g658400.t1.2, Cre17.g700950.t1.2, Cre03.g183850.t1.2, Cre06.g306350.t1.2, Cre07.g334800.t1.2, Cre07.g334800.t2.1, Cre01.g006100.t1.2, Cre12.g487900.t1.2, Cre06.g291650.t1.2, Cre12.g559950.t1.2